Arginine and proline metabolism in an organism or community that the file does not name
Subsystem of HalomonasProkkamodelV1 (EnuhBlaise/Halomonas-elongata-Genome-Scale-Model), a genome-scale metabolic model of an organism or community that the file does not name. It holds 34 reactions and 37 genes.
The model file names no subsystems; reactions are grouped by the subsystem or pathway that their identifiers have in BiGG, VMH, KEGG or MetaCyc, so a group may be only a fragment of its pathway.

reaction | equation | compartment | EC | gene rule | PMID
ADMDC: Adenosylmethionine decarboxylase | S-Adenosyl-L-methionine + H+ => S-Adenosylmethioninamine + CO2 | cytosol | 4.1.1.50 | JKPJFFLP_01313 or JKPJFFLP_01985 | -
SPMS: Spermidine synthase | S-Adenosylmethioninamine + Putrescine => 5-Methylthioadenosine + H+ + Spermidine | cytosol | 2.5.1.16 | JKPJFFLP_02683 | -
MTAP: 5  methylthioadenosine phosphorylase | 5-Methylthioadenosine + Phosphate => Adenine + 5-Methylthio-5-deoxy-D-ribose 1-phosphate | cytosol | 2.4.2.28 | JKPJFFLP_00705 | -
MTRI: 5-methylthioribose-1-phosphate isomerase | 5-Methylthio-5-deoxy-D-ribose 1-phosphate <=> 5-Methylthio-5-deoxy-D-ribulose 1-phosphate | cytosol | 5.3.1.23 | JKPJFFLP_00706 or JKPJFFLP_03704 | -
MDRPD: 5-Methylthio-5-deoxy-D-ribulose 1-phosphate dehydratase | 5-Methylthio-5-deoxy-D-ribulose 1-phosphate => H2O + 2,3-diketo-5-methylthio-1-phosphopentane | cytosol | 4.2.1.109 | - | -
DKMPPD: 2,3-diketo-5-methylthio-1-phosphopentane degradation reaction | H2O + O2 + 2,3-diketo-5-methylthio-1-phosphopentane => Formate + 2 H+ + Phosphate + 2-keto-4-methylthiobutyrate | cytosol | - | - | -
UNK3: 2-keto-4-methylthiobutyrate transamination | L-Glutamate + 2-keto-4-methylthiobutyrate => 2-Oxoglutarate + L-Methionine | cytosol | 2.6.1.5, 2.6.1.57 | JKPJFFLP_02421 | -
ABTA: 4-aminobutyrate transaminase | 4-Aminobutanoate + 2-Oxoglutarate => L-Glutamate + Succinic semialdehyde | cytosol | 2.6.1.19 | JKPJFFLP_00443 or JKPJFFLP_01475 or JKPJFFLP_03597 | -
ACGS: N-acetylglutamate synthase | Acetyl-CoA + L-Glutamate => N-Acetyl-L-glutamate + CoA + H+ | cytosol | 2.3.1.1 | JKPJFFLP_00376 or JKPJFFLP_01474 or JKPJFFLP_03433 | -
ACGK: Acetylglutamate kinase | N-Acetyl-L-glutamate + ATP => N-Acetyl-L-glutamyl 5-phosphate + ADP | cytosol | 2.7.2.8 | JKPJFFLP_01476 | -
AGPR: N-acetyl-g-glutamyl-phosphate reductase | N-Acetyl-L-glutamate 5-semialdehyde + NADP+ + Phosphate <=> N-Acetyl-L-glutamyl 5-phosphate + H+ + NADPH | cytosol | 1.2.1.38 | JKPJFFLP_01477 | -
ACOTA: Acetylornithine transaminase | N2-Acetyl-L-ornithine + 2-Oxoglutarate <=> N-Acetyl-L-glutamate 5-semialdehyde + L-Glutamate | cytosol | 2.6.1.11 | JKPJFFLP_01475 | -
GLU5K: Glutamate 5-kinase | ATP + L-Glutamate => ADP + L-Glutamate 5-phosphate | cytosol | 2.7.2.11 | JKPJFFLP_01005 | -
G5SD: Glutamate-5-semialdehyde dehydrogenase | L-Glutamate 5-phosphate + H+ + NADPH => L-Glutamate 5-semialdehyde + NADP+ + Phosphate | cytosol | 1.2.1.41 | JKPJFFLP_01004 | -
G5SADs: L-glutamate 5-semialdehyde dehydratase (spontaneous) | L-Glutamate 5-semialdehyde => 1-Pyrroline-5-carboxylate + H+ + H2O | cytosol | - | none (spontaneous) | -
P5CD: 1-pyrroline-5-carboxylate dehydrogenase | 1-Pyrroline-5-carboxylate + 2 H2O + NAD+ => L-Glutamate + H+ + NADH | cytosol | 1.5.1.12 | JKPJFFLP_00384 | -
P5CR: Pyrroline-5-carboxylate reductase | 1-Pyrroline-5-carboxylate + 2 H+ + NADPH => NADP+ + L-Proline | cytosol | 1.5.1.2 | JKPJFFLP_03491 or JKPJFFLP_05483 | -
P5CRx: Pyrroline-5-carboxylate reductase(nadh) | 1-Pyrroline-5-carboxylate + 2 H+ + NADH => NAD+ + L-Proline | cytosol | 1.5.99.8 | JKPJFFLP_03491 | -
SSALx: Succinate-semialdehyde dehydrogenase (NAD) | H2O + NAD+ + Succinic semialdehyde => 2 H+ + NADH + Succinate | cytosol | 1.2.1.24 | JKPJFFLP_00059 or JKPJFFLP_00846 | -
SSALy: Succinate-semialdehyde dehydrogenase (NADP) | H2O + NADP+ + Succinic semialdehyde => 2 H+ + NADPH + Succinate | cytosol | 1.2.1.79 | JKPJFFLP_00846 | -
ORNTA: Ornithine transaminase | 2-Oxoglutarate + Ornithine => L-Glutamate + L-Glutamate 5-semialdehyde | cytosol | 2.6.1.13 | JKPJFFLP_00979 or JKPJFFLP_01475 | -
PTRCTA: Putrescine Transaminase | 2-Oxoglutarate + Putrescine => 4-Aminobutanal + L-Glutamate | cytosol | 2.6.1.82 | JKPJFFLP_03597 | -
ABUTD: Aminobutyraldehyde dehydrogenase | 4-Aminobutanal + H2O + NAD+ => 4-Aminobutanoate + 2 H+ + NADH | cytosol | 1.2.1.3 | JKPJFFLP_00720 | -
DKMPPD3: 2,3-diketo-5-methylthio-1-phosphopentane degradation reaction | 3 H2O + 2 NAD+ + 2,3-diketo-5-methylthio-1-phosphopentane => Formate + 4 H+ + 2 NADH + Phosphate + 2-keto-4-methylthiobutyrate | cytosol | - | - | -
AMPTASEPG: Aminopeptidase (pro-gly) | H2O + L-Prolinylglycine => Glycine + L-Proline | cytosol | - | JKPJFFLP_00572 | -
CBPS: Carbamoyl-phosphate synthase (glutamine-hydrolysing) | 2 ATP + L-Glutamine + H2O + Bicarbonate => 2 ADP + Carbamoyl phosphate + L-Glutamate + 2 H+ + Phosphate | cytosol | 6.3.5.5 | JKPJFFLP_01381 or JKPJFFLP_01383 or (JKPJFFLP_01380 and JKPJFFLP_01381) | -
OCBT: Ornithine carbamoyltransferase | Carbamoyl phosphate + Ornithine <=> L-Citrulline + H+ + Phosphate | cytosol | 2.1.3.3 | JKPJFFLP_01472 | -
ARGSS: Argininosuccinate synthase | L-Aspartate + ATP + L-Citrulline => AMP + N(omega)-(L-Arginino)succinate + H+ + Diphosphate | cytosol | 6.3.4.5 | JKPJFFLP_01471 | -
ARGSL: Argininosuccinate lyase | N(omega)-(L-Arginino)succinate <=> L-Arginine + Fumarate | cytosol | 4.3.2.1 | JKPJFFLP_01470 | -
ARGDC: Arginine decarboxylase | L-Arginine + H+ => Agmatine + CO2 | cytosol | 4.1.1.19 | JKPJFFLP_02401 or JKPJFFLP_03354 | -
AGMT: Agmatinase | Agmatine + H2O => Putrescine + Urea | cytosol | 3.5.3.11 | JKPJFFLP_02682 | -
MTRK: 5-methylthioribose kinase | 5-Methylthio-D-ribose + ATP => ADP + H+ + 5-Methylthio-5-deoxy-D-ribose 1-phosphate | cytosol | 2.7.1.100 | JKPJFFLP_03704 | -
ORNCD: Ornithine cyclodeaminase | Ornithine => Ammonium + L-Proline | cytosol | 4.3.1.12 | JKPJFFLP_02594 or JKPJFFLP_03880 or JKPJFFLP_05794 | -
ORNDC: Ornithine Decarboxylase | H+ + Ornithine => CO2 + Putrescine | cytosol | 4.1.1.17 | JKPJFFLP_03354 | -